One subsystem of SRR9220350.asm1 (Gibbons-Lab/2021_microbiome_course_data), a genome-scale metabolic model of an organism or community that the file does not name: 17 reactions and 30 genes.
The model file names no subsystems; reactions are grouped by the subsystem or pathway that their identifiers have in BiGG, VMH, KEGG or MetaCyc, so a group may be only a fragment of its pathway.

- 4-Hydroxy-L-threonine ⇌ Glycolaldehyde + Glycine in the cytosol. 4-hydroxy-L-threonine aldolase, encoded by k141_71_38.
- L-Serine + 5,6,7,8-Tetrahydrofolate ⇌ Glycine + H2O + 5,10-Methylenetetrahydrofolate in the cytosol. Glycine hydroxymethyltransferase, reversible (EC 2.1.2.1), encoded by k141_13_178 or k141_146_72.
- Acetyl-CoA + Glycine ⇌ L-2-Amino-3-oxobutanoate + CoA in the cytosol. Glycine C-acetyltransferase (EC 2.3.1.29, 2.3.1.37), encoded by k141_202_24.
- (S)-2-Hydroxyglutarate + NAD+ ⇌ 2-Oxoglutarate + H+ + NADH in the cytosol. (S)-alpha-hydroxyglutarate dehydrogenase (EC 1.1.1.272, 1.1.1.399), encoded by k141_143_49 or k141_201_18.
- NADP+ + D-Serine ⇌ 2-Aminomalonate semialdehyde + H+ + NADPH in the cytosol. D-serine dehydrogenase, encoded by k141_99_31.
- NADP+ + L-Serine ⇌ 2-Aminomalonate semialdehyde + H+ + NADPH in the cytosol. L-serine dehydrogenase (EC 1.1.1.276), encoded by k141_99_31.
- ATP + (R)-Glycerate → D-Glycerate 2-phosphate + ADP + H+ in the cytosol. Glycerate kinase (EC 2.7.1.165, 2.7.1.31), encoded by k141_160_91 or k141_188_24 or k141_201_4.
- L-Aspartate 4-semialdehyde + H+ + NADH → L-Homoserine + NAD+ in the cytosol. Homoserine dehydrogenase  NADH   irreversible (EC 1.1.1.3), encoded by k141_147_28.
- 3-Phospho-D-glycerate + NAD+ → 3-Phosphohydroxypyruvate + H+ + NADH in the cytosol. Phosphoglycerate dehydrogenase (EC 1.1.1.95), encoded by k141_143_49 or k141_212_44 or k141_51_51.
- 3-Phosphohydroxypyruvate + L-Glutamate → 2-Oxoglutarate + O-Phospho-L-serine in the cytosol. Phosphoserine transaminase (EC 2.6.1.52), encoded by k141_71_2.
- H2O + O-Phospho-L-serine → Phosphate + L-Serine in the cytosol. Phosphoserine phosphatase (L-serine) (EC 3.1.3.3), encoded by k141_45_61 or k141_82_45.
- L-Serine → Ammonium + Pyruvate in the cytosol. L-serine deaminase (EC 4.3.1.15, 4.3.1.17, 4.3.1.19), encoded by k141_170_9 or k141_188_28 or k141_188_33 or k141_202_113 or k141_230_20 or k141_88_149 or (k141_230_20 and k141_88_149).
- H2O + O-Phospho-L-serine → Phosphate + L-Serine in the periplasm. Phospho-L-serine phosphatase (periplasmic) (EC 3.1.3.3), encoded by k141_168_49 or k141_44_11.
- H2O + O2 + Sarcosine → Formaldehyde + Glycine + Hydrogen peroxide in the cytosol. Sarcosine oxidase (EC 1.5.3.1), encoded by k141_13_181 or k141_190_26.
- D-Serine → Ammonium + Pyruvate in the cytosol. D-serine deaminase (EC 4.3.1.18), encoded by k141_51_80 or k141_88_149.
- (S)-2-Hydroxyglutarate + O2 → 2-Oxoglutarate + Hydrogen peroxide in the cytosol. S-2-hydroxyglutarate oxidase, encoded by k141_102_31.
- NAD+ + L-Threonine → L-2-Amino-3-oxobutanoate + H+ + NADH in the cytosol. L-threonine dehydrogenase (EC 1.1.1.103), encoded by k141_202_23 or k141_212_5.

Subsystem: Glycine and Serine Metabolism